AGORA2 Lactobacillus plantarum UCMA 3037: Nucleotide salvage pathway
Organism: Lactobacillus plantarum UCMA 3037
4 reactions and 10 genes.
Reactions are grouped by the subsystem they have in other AGORA2 strains.

1. Adenine Phosphoribosyltransferase (ADPT), EC 2.4.2.7, 2.4.2.8
   Adenine + 5-Phospho-alpha-D-ribose 1-diphosphate => AMP + Diphosphate  (cytoplasm)
   Genes: C7M33_RS11755 [WP_003644211.1] or H073_RS03795 or H073_RS06850 or C7M33_RS00155 [WP_003640768.1]
   Rhea 16612; KEGG R00190; MetaNetX MNXR95482

2. Guanine Phosphoribosyltransferase (GUAPRT), EC 2.4.2.22, 2.4.2.7, 2.4.2.8
   Guanine + 5-Phospho-alpha-D-ribose 1-diphosphate => GMP + Diphosphate  (cytoplasm)
   Genes: H073_RS14000
   Rhea 25427; KEGG R01229; MetaNetX MNXR100409

3. Hypoxanthine Phosphoribosyltransferase (Hypoxanthine) (HXPRT), EC 2.4.2.8
   Hypoxanthine + 5-Phospho-alpha-D-ribose 1-diphosphate => IMP + Diphosphate  (cytoplasm)
   Genes: H073_RS14000
   Rhea 17976; KEGG R01132; MetaNetX MNXR100752

4. uracil phosphoribosyltransferase (UPPRT), EC 2.4.2.9
   5-Phospho-alpha-D-ribose 1-diphosphate + uracil => Diphosphate + UMP  (cytoplasm)
   Genes: (H073_RS04925 or H073_RS08690 or WP_044432952.1 or H073_RS01945 or upp [WP_003639227.1]) and (H073_RS01945 or H073_RS08690)
   KEGG R00966; MetaNetX MNXR105142

Genes: C7M33_RS11755, H073_RS03795, H073_RS06850, C7M33_RS00155, H073_RS14000, H073_RS04925, H073_RS08690, WP_044432952.1, H073_RS01945, upp